A KEGG organism pathway
Organism: Trichlorobacter lovleyi (Prokaryotes > Bacteria > Thermodesulfobacteriota > Trichlorobacter)
Derived from the reference map by orthology, which does not show that the pathway is active here.

Reaction sequence 1
1) D-Fructose 6-phosphate + D-Glyceraldehyde 3-phosphate <=> D-Erythrose 4-phosphate + D-Xylulose 5-phosphate (R01067, EC 2.2.1.1). Catalysed by transketolase: Glov_0795, Glov_0796, Glov_2804.
2) D-Erythrose 4-phosphate + D-Fructose 6-phosphate <=> Sedoheptulose 7-phosphate + D-Glyceraldehyde 3-phosphate. Sedoheptulose 7-phosphate + D-Glyceraldehyde 3-phosphate <=> D-Erythrose 4-phosphate + D-Fructose 6-phosphate (R08575, EC 2.2.1.2). Catalysed by transaldolase: Glov_0373.
3) Sedoheptulose 7-phosphate + D-Glyceraldehyde 3-phosphate <=> D-Ribose 5-phosphate + D-Xylulose 5-phosphate (R01641, EC 2.2.1.1). Catalysed by transketolase: Glov_0795, Glov_0796, Glov_2804.
4) D-Xylulose 5-phosphate <=> D-Ribulose 5-phosphate. D-Ribulose 5-phosphate <=> D-Xylulose 5-phosphate (R01529, EC 5.1.3.1). Catalysed by ribulose-phosphate 3-epimerase: Glov_3613.
5) D-Ribulose 5-phosphate <=> D-Ribose 5-phosphate. D-Ribose 5-phosphate <=> D-Ribulose 5-phosphate (R01056, EC 5.3.1.6). Catalysed by ribose 5-phosphate isomerase B: Glov_1933.

Reaction sequence 2
1) Nitrate => Nitrite. Nitrite + Acceptor + H2O <=> Nitrate + Reduced acceptor (R00798, EC 1.7.99.-). Catalysed by nitrate reductase / nitrite oxidoreductase, alpha subunit: Glov_0203, Glov_2652; nitrate reductase / nitrite oxidoreductase, beta subunit: Glov_0204, Glov_2653; nitrate reductase gamma subunit: Glov_0206, Glov_2655; nitrate reductase (cytochrome): Glov_1056. Alternatively: Nitrate + Hydroquinone <=> Nitrite + Quinone + H2O (R09497, EC 1.7.5.1). Catalysed by nitrate reductase / nitrite oxidoreductase, alpha subunit: Glov_0203, Glov_2652; nitrate reductase / nitrite oxidoreductase, beta subunit: Glov_0204, Glov_2653; nitrate reductase gamma subunit: Glov_0206, Glov_2655. Alternatively: 2 Ferrocytochrome + Nitrate <=> 2 Ferricytochrome + Nitrite + H2O (R03071, EC 1.9.6.1). Catalysed by nitrate reductase (cytochrome): Glov_1056.
2) Nitrite <=> Ammonia. Ammonia + 2 H2O + 6 Ferricytochrome c <=> Nitrite + 6 Ferrocytochrome c + 6 H+ (R05712, EC 1.7.2.2). Catalysed by nitrite reductase (cytochrome c-552): Nitrite reductase (cytochrome (Glov_0211), Nitrite reductase (cytochrome (Glov_1042), Glov_1061; cytochrome c nitrite reductase small subunit: Glov_1043.

Reaction sequence 3
1) Acetyl-CoA <=> Acetyl phosphate. Acetyl-CoA + Orthophosphate <=> CoA + Acetyl phosphate (R00230, EC 2.3.1.8). Catalysed by phosphate acetyltransferase: Glov_1210; phosphate acetyltransferase: Glov_0033.
2) Acetyl phosphate <=> Acetate. ATP + Acetate <=> ADP + Acetyl phosphate (R00315, EC 2.7.2.1). Catalysed by acetate kinase: Glov_1754.

Reaction sequence 4
1) (S)-Malate <=> Pyruvate + CO2. (S)-Malate + NADP+ <=> Pyruvate + CO2 + NADPH + H+ (R00216, EC 1.1.1.40). Catalysed by malate dehydrogenase (oxaloacetate-decarboxylating)(NADP+): Glov_1262.
2) Pyruvate <=> Phosphoenolpyruvate. ATP + Pyruvate + Orthophosphate <=> AMP + Phosphoenolpyruvate + Diphosphate (R00206, EC 2.7.9.1). Catalysed by pyruvate, orthophosphate dikinase: Glov_3566.

Reaction sequence 5 (genes listed for only part of it)
1) Acetyl-CoA <=> Pyruvate. 2 Reduced ferredoxin + Acetyl-CoA + CO2 + 2 H+ <=> 2 Oxidized ferredoxin + Pyruvate + CoA (R01196, EC 1.2.7.1, 1.2.7.11). Catalysed by 2-oxoglutarate/2-oxoacid ferredoxin oxidoreductase subunit alpha: Glov_1076, Glov_1627, Glov_2309, Glov_3720; 2-oxoglutarate/2-oxoacid ferredoxin oxidoreductase subunit beta: Glov_1075, Glov_1628, Glov_2308, Glov_3719; pyruvate-ferredoxin/flavodoxin oxidoreductase: Glov_0368. Alternatively: Pyruvate + CoA + Oxidized flavodoxin <=> Acetyl-CoA + CO2 + Reduced flavodoxin (R10866, EC 1.2.8.1). Catalysed by pyruvate-ferredoxin/flavodoxin oxidoreductase: Glov_0368.
2) Pyruvate <=> Phosphoenolpyruvate. Reaction R00206 (Glov_3566), as in step 2 of reaction sequence 4.
3) Phosphoenolpyruvate <=> Oxaloacetate. Reaction R00345. No gene is listed for this step.
* Alternative to steps 2-3: Pyruvate <=> Oxaloacetate. ATP + Pyruvate + HCO3- <=> ADP + Orthophosphate + Oxaloacetate (R00344, EC 6.4.1.1). Catalysed by pyruvate carboxylase: Glov_2549.
4) Oxaloacetate <=> (S)-Malate. (S)-Malate + NAD+ <=> Oxaloacetate + NADH + H+ (R00342, EC 1.1.1.37). Catalysed by malate dehydrogenase: Glov_1625.
5) (S)-Malate <=> Fumarate. (S)-Malate <=> Fumarate + H2O (R01082, EC 4.2.1.2). Catalysed by fumarate hydratase, class I: Glov_2615; fumarate hydratase, class II: Glov_1071.
6) Fumarate <=> Succinate. Quinone + Succinate <=> Hydroquinone + Fumarate (R02164, EC 1.3.5.1). Catalysed by succinate dehydrogenase flavoprotein subunit: Glov_2213; succinate dehydrogenase iron-sulfur subunit: Glov_2212; succinate dehydrogenase cytochrome b subunit: Glov_2214.
7) Succinate <=> Succinyl-CoA. ATP + Succinate + CoA <=> ADP + Orthophosphate + Succinyl-CoA (R00405, EC 6.2.1.5). Catalysed by succinyl-CoA synthetase alpha subunit: Glov_2718; succinyl-CoA synthetase beta subunit: Glov_2717.
8) Succinyl-CoA <=> 2-Oxoglutarate. 2 Reduced ferredoxin + Succinyl-CoA + CO2 + 2 H+ <=> 2 Oxidized ferredoxin + 2-Oxoglutarate + CoA (R01197, EC 1.2.7.11, 1.2.7.3). Catalysed by 2-oxoglutarate/2-oxoacid ferredoxin oxidoreductase subunit alpha: Glov_1076, Glov_1627, Glov_2309, Glov_3720; 2-oxoglutarate/2-oxoacid ferredoxin oxidoreductase subunit beta: Glov_1075, Glov_1628, Glov_2308, Glov_3719; 2-oxoglutarate ferredoxin oxidoreductase subunit delta: Glov_1626, Glov_2310; 2-oxoglutarate ferredoxin oxidoreductase subunit gamma: Glov_1629, Glov_2307.
9) 2-Oxoglutarate <=> Isocitrate. Isocitrate + NADP+ <=> 2-Oxoglutarate + CO2 + NADPH + H+ (R00267, EC 1.1.1.42). Catalysed by isocitrate dehydrogenase: Glov_1624.
10) Isocitrate <=> cis-Aconitate. Isocitrate <=> cis-Aconitate + H2O (R01900, EC 4.2.1.3). Catalysed by aconitate hydratase: Glov_1612; aconitate hydratase 2 / 2-methylisocitrate dehydratase: Glov_1887.
11) cis-Aconitate <=> Citrate. Citrate <=> cis-Aconitate + H2O (R01325, EC 4.2.1.3). Catalysed by aconitate hydratase: Glov_1612; aconitate hydratase 2 / 2-methylisocitrate dehydratase: Glov_1887.
12) Citrate <=> (3S)-Citryl-CoA. Reaction R01322. No gene is listed for this step.
13) (3S)-Citryl-CoA <=> Oxaloacetate + Acetyl-CoA. Reaction R00354. No gene is listed for this step.

Reaction sequence 6 (genes listed for only part of it)
1) CO2 + D-Ribulose 1,5-bisphosphate <=> 3-Phospho-D-glycerate. Reaction R00024. No gene is listed for this step.
2) 3-Phospho-D-glycerate <=> 3-Phospho-D-glyceroyl phosphate. ATP + 3-Phospho-D-glycerate <=> ADP + 3-Phospho-D-glyceroyl phosphate (R01512, EC 2.7.2.3). Catalysed by phosphoglycerate kinase: Glov_1617.
3) 3-Phospho-D-glyceroyl phosphate <=> D-Glyceraldehyde 3-phosphate. D-Glyceraldehyde 3-phosphate + Orthophosphate + NAD+ <=> 3-Phospho-D-glyceroyl phosphate + NADH + H+ (R01061, EC 1.2.1.12). Catalysed by glyceraldehyde 3-phosphate dehydrogenase (phosphorylating): Glov_1616, Glov_2562.
4) D-Glyceraldehyde 3-phosphate <=> Glycerone phosphate (R01015, EC 5.3.1.1). Catalysed by triosephosphate isomerase (TIM): Glov_1618.
5) D-Glyceraldehyde 3-phosphate + Glycerone phosphate <=> D-Fructose 1,6-bisphosphate. D-Fructose 1,6-bisphosphate <=> Glycerone phosphate + D-Glyceraldehyde 3-phosphate (R01068, EC 4.1.2.13). Catalysed by fructose-bisphosphate aldolase, class II: Glov_0949.
6) D-Fructose 1,6-bisphosphate <=> D-Fructose 6-phosphate. D-Fructose 1,6-bisphosphate + H2O <=> D-Fructose 6-phosphate + Orthophosphate (R00762, EC 3.1.3.11). Catalysed by fructose-1,6-bisphosphatase I: Glov_1964.
7) D-Fructose 6-phosphate + D-Glyceraldehyde 3-phosphate <=> D-Erythrose 4-phosphate + D-Xylulose 5-phosphate. Reaction R01067 (Glov_0795, Glov_0796, Glov_2804), as in step 1 of reaction sequence 1.
8) D-Erythrose 4-phosphate + Glycerone phosphate <=> Sedoheptulose 1,7-bisphosphate. Sedoheptulose 1,7-bisphosphate <=> Glycerone phosphate + D-Erythrose 4-phosphate (R01829, EC 4.1.2.13). Catalysed by fructose-bisphosphate aldolase, class II: Glov_0949.
9) From the product of step 7: D-Erythrose 4-phosphate + D-Fructose 6-phosphate <=> Sedoheptulose 7-phosphate + D-Glyceraldehyde 3-phosphate. Reaction R08575 (Glov_0373), as in step 2 of reaction sequence 1.
10) From the product of step 8: Sedoheptulose 1,7-bisphosphate <=> Sedoheptulose 7-phosphate. Reaction R01845. No gene is listed for this step.
11) Sedoheptulose 7-phosphate + D-Glyceraldehyde 3-phosphate <=> D-Ribose 5-phosphate + D-Xylulose 5-phosphate. Reaction R01641 (Glov_0795, Glov_0796, Glov_2804), as in step 3 of reaction sequence 1.
12) D-Ribose 5-phosphate <=> D-Ribulose 5-phosphate. Reaction R01056 (Glov_1933), as in step 5 of reaction sequence 1.
13) From the product of step 11: D-Xylulose 5-phosphate <=> D-Ribulose 5-phosphate. Reaction R01529 (Glov_3613), as in step 4 of reaction sequence 1.
14) D-Ribulose 5-phosphate <=> D-Ribulose 1,5-bisphosphate. Reaction R01523. No gene is listed for this step.

Reaction sequence 7 (genes listed for only part of it)
1) beta-D-Glucose 6-phosphate <=> D-Glucono-1,5-lactone 6-phosphate. Reaction R02736 or R10907. No gene is listed for this step.
2) D-Glucono-1,5-lactone 6-phosphate <=> 6-Phospho-D-gluconate. Reaction R02035. No gene is listed for this step.
3) 6-Phospho-D-gluconate <=> D-Ribulose 5-phosphate. Reaction R01528 or R10221. No gene is listed for this step.
4) D-Ribulose 5-phosphate <=> D-Xylulose 5-phosphate. Reaction R01529 (Glov_3613), as in step 4 of reaction sequence 1.
5) From the product of step 3: D-Ribulose 5-phosphate <=> D-Ribose 5-phosphate. Reaction R01056 (Glov_1933), as in step 5 of reaction sequence 1.
6) D-Ribose 5-phosphate + D-Xylulose 5-phosphate <=> Sedoheptulose 7-phosphate + D-Glyceraldehyde 3-phosphate. Reaction R01641 (Glov_0795, Glov_0796, Glov_2804), as in step 3 of reaction sequence 1.
7) Sedoheptulose 7-phosphate + D-Glyceraldehyde 3-phosphate <=> D-Erythrose 4-phosphate + D-Fructose 6-phosphate. Reaction R08575 (Glov_0373), as in step 2 of reaction sequence 1.
8) D-Erythrose 4-phosphate + D-Xylulose 5-phosphate <=> D-Fructose 6-phosphate + D-Glyceraldehyde 3-phosphate. Reaction R01067 (Glov_0795, Glov_0796, Glov_2804), as in step 1 of reaction sequence 1.
9) D-Fructose 6-phosphate <=> alpha-D-Glucose 6-phosphate. alpha-D-Glucose 6-phosphate <=> D-Fructose 6-phosphate (R13199, EC 5.3.1.9). Catalysed by glucose-6-phosphate isomerase: Glov_2020.
10) alpha-D-Glucose 6-phosphate <=> beta-D-Glucose 6-phosphate (R02739, EC 5.3.1.9). Catalysed by glucose-6-phosphate isomerase: Glov_2020.

Further reactions
* Acetyl-CoA <=> Malonyl-CoA. ATP + Acetyl-CoA + HCO3- <=> ADP + Orthophosphate + Malonyl-CoA (R00742, EC 6.4.1.2). Catalysed by acetyl-CoA carboxylase, biotin carboxylase subunit: Glov_1598; acetyl-CoA carboxylase carboxyl transferase subunit alpha: Glov_2724; acetyl-CoA carboxylase carboxyl transferase subunit beta: Glov_1237; acetyl-CoA carboxylase biotin carboxyl carrier protein: Glov_1597.
* Propenoyl-CoA <=> Propanoyl-CoA. Propanoyl-CoA + NADP+ <=> Propenoyl-CoA + NADPH + H+ (R00919, EC 1.3.1.-). Catalysed by acrylyl-CoA reductase (NADPH): Glov_2995.
* (S)-Methylmalonyl-CoA <=> (R)-Methylmalonyl-CoA. (R)-Methylmalonyl-CoA <=> (S)-Methylmalonyl-CoA (R02765, EC 5.1.99.1). Catalysed by methylmalonyl-CoA/ethylmalonyl-CoA epimerase: Glov_3258.
* (R)-Methylmalonyl-CoA <=> Succinyl-CoA (R00833, EC 5.4.99.2). Catalysed by methylmalonyl-CoA mutase: Glov_3260.
* 4-Hydroxy-2-oxopentanoate <=> Pyruvate + Acetaldehyde. Acetaldehyde + Pyruvate <=> 4-Hydroxy-2-oxopentanoate (R00750, EC 4.1.3.39). Catalysed by 4-hydroxy 2-oxovalerate aldolase: Glov_0787.
* Acetaldehyde <=> Acetyl-CoA. Acetaldehyde + CoA + NAD+ <=> Acetyl-CoA + NADH + H+ (R00228, EC 1.2.1.10). Catalysed by acetaldehyde dehydrogenase / alcohol dehydrogenase: Glov_2874.
* (2S)-Ethylmalonyl-CoA <=> (2R)-Ethylmalonyl-CoA (R09979, EC 5.1.99.1). Catalysed by methylmalonyl-CoA/ethylmalonyl-CoA epimerase: Glov_3258.
* Oxaloacetate + Acetyl-CoA <=> Citrate. Citrate + CoA <=> Acetyl-CoA + H2O + Oxaloacetate (R00351, EC 2.3.3.1). Catalysed by citrate synthase: Glov_1113, Glov_1379.
* Isocitrate <=> Oxalosuccinate. Isocitrate + NADP+ <=> Oxalosuccinate + NADPH + H+ (R01899, EC 1.1.1.42). Catalysed by isocitrate dehydrogenase: Glov_1624.
* Oxalosuccinate <=> 2-Oxoglutarate. Oxalosuccinate <=> 2-Oxoglutarate + CO2 (R00268, EC 1.1.1.42). Catalysed by isocitrate dehydrogenase: Glov_1624.
* 2-Oxoglutarate <=> L-Glutamate. L-Glutamate + NADP+ + H2O <=> 2-Oxoglutarate + Ammonia + NADPH + H+ (R00248, EC 1.4.1.13, 1.4.1.4). Catalysed by glutamate dehydrogenase (NADP+): Glov_0573; glutamate synthase (NADPH) large chain: Glov_3016; glutamate synthase (NADPH) small chain: Glov_3015.
* 5-Oxopentanoate <=> Glutarate. 5-Oxopentanoate + NAD+ + H2O <=> Glutarate + NADH + H+ (R02401, EC 1.2.1.20). Catalysed by succinate-semialdehyde dehydrogenase / glutarate-semialdehyde dehydrogenase: Glov_1691, Glov_2774.
* (S)-2-Hydroxyglutarate <=> 2-Oxoglutarate. (S)-2-Hydroxyglutarate + Quinone <=> 2-Oxoglutarate + Hydroquinone (R12217, EC 1.1.5.13). Catalysed by (S)-2-hydroxyglutarate dehydrogenase: Glov_2542.
* Glycine <=> L-Serine. 5,10-Methylenetetrahydrofolate + Glycine + H2O <=> Tetrahydrofolate + L-Serine (R00945, EC 2.1.2.1). Catalysed by glycine hydroxymethyltransferase: Glov_1932.
* Hydroxypyruvate <=> D-Glycerate. D-Glycerate + NAD+ <=> Hydroxypyruvate + NADH + H+ (R01388, EC 1.1.1.29). Catalysed by glycerate dehydrogenase: Glov_2385.
* D-Glycerate <=> 2-Phospho-D-glycerate. D-Glycerate + ATP <=> 2-Phospho-D-glycerate + ADP (R08572, EC 2.7.1.165). Catalysed by glycerate 2-kinase: Glov_2685.
* 2-Phospho-D-glycerate <=> Phosphoenolpyruvate. 2-Phospho-D-glycerate <=> Phosphoenolpyruvate + H2O (R00658, EC 4.2.1.11). Catalysed by enolase 1/2/3: Glov_2019.
* Phenylacetic acid <=> Phenylacetyl-CoA. ATP + Phenylacetic acid + CoA <=> AMP + Diphosphate + Phenylacetyl-CoA (R02539, EC 6.2.1.30). Catalysed by phenylacetate-CoA ligase: Glov_1858, Glov_1910.
* (3S)-3-Hydroxyadipyl-CoA <=> 3-Oxoadipyl-CoA. (3S)-3-Hydroxyadipyl-CoA + NAD+ <=> 3-Oxoadipyl-CoA + NADH + H+ (R06941, EC 1.1.1.157). Catalysed by 3-hydroxybutyryl-CoA dehydrogenase: Glov_2407.
* Coenzyme M 7-mercaptoheptanoylthreonine-phosphate heterodisulfide <=> Coenzyme B + Coenzyme M. Coenzyme B + Coenzyme M + 2 Oxidized ferredoxin <=> Coenzyme M 7-mercaptoheptanoylthreonine-phosphate heterodisulfide + 2 Reduced ferredoxin + 2 H+ (R11931, EC 1.8.7.3). Catalysed by heterodisulfide reductase subunit A2: Glov_0864; heterodisulfide reductase subunit B2: Glov_0862; heterodisulfide reductase subunit C2: Glov_0861.
* Coenzyme M 7-mercaptoheptanoylthreonine-phosphate heterodisulfide <=> Coenzyme B + Coenzyme M. Coenzyme B + Coenzyme M + 2 Coenzyme F420 + 2 Reduced ferredoxin + 2 H+ <=> Coenzyme M 7-mercaptoheptanoylthreonine-phosphate heterodisulfide + 2 Reduced coenzyme F420 + 2 Oxidized ferredoxin (R11928, EC 1.8.98.4). Catalysed by heterodisulfide reductase subunit A2: Glov_0864; heterodisulfide reductase subunit B2: Glov_0862; heterodisulfide reductase subunit C2: Glov_0861.
* Coenzyme M 7-mercaptoheptanoylthreonine-phosphate heterodisulfide <=> Coenzyme B + Coenzyme M. Coenzyme B + Coenzyme M + 2 Reduced ferredoxin + 2 H+ <=> Coenzyme M 7-mercaptoheptanoylthreonine-phosphate heterodisulfide + 2 Oxidized ferredoxin + 2 Hydrogen (R11943, EC 1.8.98.5). Catalysed by heterodisulfide reductase subunit A2: Glov_0864; heterodisulfide reductase subunit B2: Glov_0862; heterodisulfide reductase subunit C2: Glov_0861; F420-non-reducing hydrogenase large subunit: Glov_1553; F420-non-reducing hydrogenase iron-sulfur subunit: Glov_0865; F420-non-reducing hydrogenase small subunit: Glov_1552.
* Coenzyme M 7-mercaptoheptanoylthreonine-phosphate heterodisulfide <=> Coenzyme B + Coenzyme M. Coenzyme B + Coenzyme M + 2 Reduced ferredoxin + 2 CO2 + 2 H+ <=> Coenzyme M 7-mercaptoheptanoylthreonine-phosphate heterodisulfide + 2 Oxidized ferredoxin + 2 Formate (R11944, EC 1.8.98.6). Catalysed by heterodisulfide reductase subunit A2: Glov_0864; heterodisulfide reductase subunit B2: Glov_0862; heterodisulfide reductase subunit C2: Glov_0861; F420-non-reducing hydrogenase iron-sulfur subunit: Glov_0865.
* CO2 <=> Formate. Formate + NADP+ <=> CO2 + NADPH + H+ (R00134, EC 1.17.1.10). Catalysed by formate dehydrogenase (NADP+) alpha subunit: Glov_0661; formate dehydrogenase (NADP+) beta subunit: Glov_0660.
* 10-Formyltetrahydrofolate <=> 5,10-Methenyltetrahydrofolate. 5,10-Methenyltetrahydrofolate + H2O <=> 10-Formyltetrahydrofolate + H+ (R01655, EC 3.5.4.9). Catalysed by methylenetetrahydrofolate dehydrogenase (NADP+) / methenyltetrahydrofolate cyclohydrolase: Glov_0508.
* 5,10-Methenyltetrahydrofolate <=> 5,10-Methylenetetrahydrofolate. 5,10-Methylenetetrahydrofolate + NADP+ <=> 5,10-Methenyltetrahydrofolate + NADPH (R01220, EC 1.5.1.5). Catalysed by methylenetetrahydrofolate dehydrogenase (NADP+) / methenyltetrahydrofolate cyclohydrolase: Glov_0508.
* 5,10-Methylenetetrahydrofolate <=> 5-Methyltetrahydrofolate. 5-Methyltetrahydrofolate + NAD+ <=> 5,10-Methylenetetrahydrofolate + NADH + H+ (R07168, EC 1.5.1.54). Catalysed by methylenetetrahydrofolate reductase (NADH): Glov_2130.
* (2R)-3-Sulfolactate <=> 3-Sulfopyruvate. (2R)-3-Sulfolactate + NAD+ <=> 3-Sulfopyruvate + NADH + H+ (R07136, EC 1.1.1.37). Catalysed by malate dehydrogenase: Glov_1625.
* D-Glyceraldehyde <=> D-Glycerate. D-Glyceraldehyde + H2O + Oxidized ferredoxin <=> D-Glycerate + H+ + Reduced ferredoxin (R08571, EC 1.2.7.5). Catalysed by aldehyde:ferredoxin oxidoreductase: Glov_2231.
* L-Aspartate <=> 4-Phospho-L-aspartate. ATP + L-Aspartate <=> ADP + 4-Phospho-L-aspartate (R00480, EC 2.7.2.4). Catalysed by aspartate kinase: Glov_0574, Glov_2531.
* 4-Phospho-L-aspartate <=> L-Aspartate 4-semialdehyde. L-Aspartate 4-semialdehyde + Orthophosphate + NADP+ <=> 4-Phospho-L-aspartate + NADPH + H+ (R02291, EC 1.2.1.11). Catalysed by aspartate-semialdehyde dehydrogenase: Glov_0347.
* D-Fructose 6-phosphate <=> D-Fructose 1,6-bisphosphate. ATP + D-Fructose 6-phosphate <=> ADP + D-Fructose 1,6-bisphosphate (R00756, EC 2.7.1.11). Catalysed by 6-phosphofructokinase 1: Glov_2519; ATP-dependent phosphofructokinase / diphosphate-dependent phosphofructokinase: Glov_2511.
* Sulfate <=> Adenylyl sulfate. ATP + Sulfate <=> Diphosphate + Adenylyl sulfate (R00529, EC 2.7.7.4). Catalysed by bifunctional enzyme CysN/CysC: Glov_1068, Glov_1532; sulfate adenylyltransferase subunit 2: Glov_1067, Glov_1531.
* Adenylyl sulfate <=> 3'-Phosphoadenylyl sulfate. ATP + Adenylyl sulfate <=> ADP + 3'-Phosphoadenylyl sulfate (R00509, EC 2.7.1.25). Catalysed by bifunctional enzyme CysN/CysC: Glov_1068, Glov_1532.
* Benzoyl-CoA <=> Cyclohexa-1,5-diene-1-carbonyl-CoA. Benzoyl-CoA + Reduced ferredoxin + 2 ATP + 2 H2O <=> Cyclohexa-1,5-diene-1-carbonyl-CoA + Oxidized ferredoxin + 2 Orthophosphate + 2 ADP (R02451, EC 1.3.7.8). Catalysed by benzoyl-CoA reductase subunit C: Glov_2401; benzoyl-CoA reductase subunit B: Glov_2400.
* Hydroxylamine <=> Nitrite. Hydroxylamine + H2O + 4 Ferricytochrome c <=> Nitrite + 4 Ferrocytochrome c + 5 H+ (R10164, EC 1.7.2.6). Catalysed by hydroxylamine dehydrogenase: Glov_1044.
* (Z)-But-2-ene-1,2,3-tricarboxylate <=> (2S,3R)-3-Hydroxybutane-1,2,3-tricarboxylate. (2S,3R)-3-Hydroxybutane-1,2,3-tricarboxylate <=> (Z)-But-2-ene-1,2,3-tricarboxylate + H2O (R04425, EC 4.2.1.99). Catalysed by aconitate hydratase 2 / 2-methylisocitrate dehydratase: Glov_1887; aconitate hydratase A / 2-methylisocitrate dehydratase: Glov_1612.
* Acetylene <=> Ethylene. Acetylene + Reduced ferredoxin + 2 H+ + ATP + H2O <=> Ethylene + Oxidized ferredoxin + ADP + Orthophosphate (R05496, EC 1.18.6.1). Catalysed by nitrogenase molybdenum-iron protein alpha chain: Glov_0649; nitrogenase iron protein NifH: Glov_0650, Glov_1218; nitrogenase molybdenum-iron protein beta chain: Glov_0648.
* Glycolate <=> Glyoxylate. Glycolate + Oxygen <=> Glyoxylate + Hydrogen peroxide (R00475, EC 1.1.3.15). Catalysed by glycolate dehydrogenase FAD-linked subunit: Glov_0464; glycolate dehydrogenase iron-sulfur subunit: Glov_3264.
* Glycolate <=> Glyoxylate. Glycolate + Acceptor <=> Glyoxylate + Reduced acceptor (R00476, EC 1.1.99.14). Catalysed by glycolate dehydrogenase FAD-linked subunit: Glov_0464; glycolate dehydrogenase iron-sulfur subunit: Glov_3264.
* Glycolate <=> Glyoxylate. Glycolate + NAD+ <=> Glyoxylate + NADH + H+ (R00717, EC 1.1.1.29). Catalysed by glycerate dehydrogenase: Glov_2385.
* Succinate <=> Fumarate. Succinate + 2 Ferricytochrome c <=> Fumarate + 2 Ferrocytochrome c (R13137, EC 1.3.2.4). Catalysed by fumarate reductase (cytochrome): Glov_3541, Glov_3625.
* Pyruvate <=> Phosphoenolpyruvate. ATP + Pyruvate <=> ADP + Phosphoenolpyruvate (R00200, EC 2.7.1.40). Catalysed by pyruvate kinase: Glov_1613.
* Pyruvate <=> Acetyl-CoA. Pyruvate + CoA + NAD+ <=> Acetyl-CoA + CO2 + NADH + H+ (R00209, EC 1.2.1.104). Catalysed by dihydrolipoyl dehydrogenase: Glov_1611.
* Succinate semialdehyde <=> Succinate. Succinate semialdehyde + NAD+ + H2O <=> Succinate + NADH + H+ (R00713, EC 1.2.1.16). Catalysed by succinate-semialdehyde dehydrogenase / glutarate-semialdehyde dehydrogenase: Glov_1691, Glov_2774.
* Succinate semialdehyde <=> Succinate. Succinate semialdehyde + NADP+ + H2O <=> Succinate + NADPH + H+ (R00714, EC 1.2.1.16, 1.2.1.79). Catalysed by succinate-semialdehyde dehydrogenase / glutarate-semialdehyde dehydrogenase: Glov_1691, Glov_2774.
* (S)-3-Hydroxybutanoyl-CoA <=> Acetoacetyl-CoA. (S)-3-Hydroxybutanoyl-CoA + NADP+ <=> Acetoacetyl-CoA + NADPH + H+ (R01976, EC 1.1.1.157). Catalysed by 3-hydroxybutyryl-CoA dehydrogenase: Glov_2407.
* Oxaloacetate <=> Phosphoenolpyruvate. GTP + Oxaloacetate <=> GDP + Phosphoenolpyruvate + CO2 (R00431, EC 4.1.1.32). Catalysed by phosphoenolpyruvate carboxykinase (GTP): Glov_3462.
* Oxaloacetate <=> Phosphoenolpyruvate. ITP + Oxaloacetate <=> IDP + Phosphoenolpyruvate + CO2 (R00726, EC 4.1.1.32). Catalysed by phosphoenolpyruvate carboxykinase (GTP): Glov_3462.
* L-Glutamate <=> L-Glutamine. 2 L-Glutamate + NADP+ <=> L-Glutamine + 2-Oxoglutarate + NADPH + H+ (R00114, EC 1.4.1.13). Catalysed by glutamate synthase (NADPH) large chain: Glov_3016; glutamate synthase (NADPH) small chain: Glov_3015.
* L-Glutamate <=> 2-Oxoglutarate. L-Glutamate + NAD+ + H2O <=> 2-Oxoglutarate + Ammonia + NADH + H+ (R00243, EC 1.4.1.2). Catalysed by glutamate dehydrogenase: Glov_0691.
* 2-Oxoglutarate <=> Succinyl-CoA. 2-Oxoglutarate + CoA + NAD+ <=> Succinyl-CoA + CO2 + NADH + H+ (R08549, EC 1.2.1.105). Catalysed by 2-oxoglutarate dehydrogenase E1 component: Glov_1635; dihydrolipoyl dehydrogenase: Glov_1611; 2-oxoglutarate dehydrogenase E2 component (dihydrolipoamide succinyltransferase): Glov_1610.
* L-Glutamate <=> 4-Aminobutanoate. L-Glutamate <=> 4-Aminobutanoate + CO2 (R00261, EC 4.1.1.15). Catalysed by glutamate decarboxylase: Glov_0959.
* L-Glutamate <=> L-Glutamyl-tRNA(Glu). tRNA(Glu) + L-Glutamate + ATP <=> L-Glutamyl-tRNA(Glu) + Diphosphate + AMP (R05578, EC 6.1.1.17). Catalysed by glutamyl-tRNA synthetase: Glov_0584.
* L-Glutamyl-tRNA(Glu) <=> (S)-4-Amino-5-oxopentanoate. L-Glutamyl-tRNA(Glu) + NADPH + H+ <=> (S)-4-Amino-5-oxopentanoate + tRNA(Glu) + NADP+ (R04109, EC 1.2.1.70). Catalysed by glutamyl-tRNA reductase: Glov_0503.
* (S)-4-Amino-5-oxopentanoate <=> 5-Aminolevulinate. 5-Aminolevulinate <=> (S)-4-Amino-5-oxopentanoate (R02272, EC 5.4.3.8). Catalysed by glutamate-1-semialdehyde 2,1-aminomutase: Glov_3139.
* 5-Aminolevulinate <=> Porphobilinogen. 2 5-Aminolevulinate <=> Porphobilinogen + 2 H2O (R00036, EC 4.2.1.24). Catalysed by porphobilinogen synthase: Glov_0688.
* Porphobilinogen <=> Hydroxymethylbilane. 4 Porphobilinogen + H2O <=> Hydroxymethylbilane + 4 Ammonia (R00084, EC 2.5.1.61). Catalysed by hydroxymethylbilane synthase: Glov_0502.
* Hydroxymethylbilane <=> Uroporphyrinogen III. Hydroxymethylbilane <=> Uroporphyrinogen III + H2O (R03165, EC 4.2.1.75). Catalysed by uroporphyrinogen-III synthase: Glov_0501.
* Uroporphyrinogen III <=> Precorrin 2. 2 S-Adenosyl-L-methionine + Uroporphyrinogen III <=> 2 S-Adenosyl-L-homocysteine + Precorrin 2 (R03194, EC 2.1.1.107). Catalysed by uroporphyrin-III C-methyltransferase / precorrin-2 dehydrogenase / sirohydrochlorin ferrochelatase: Glov_3656.
* Precorrin 2 <=> Sirohydrochlorin. Precorrin 2 + NAD+ <=> Sirohydrochlorin + NADH + H+ (R03947, EC 1.3.1.76). Catalysed by uroporphyrin-III C-methyltransferase / precorrin-2 dehydrogenase / sirohydrochlorin ferrochelatase: Glov_3656.
* 3-Phospho-D-glycerate <=> 3-Phosphonooxypyruvate. 3-Phospho-D-glycerate + NAD+ <=> 3-Phosphonooxypyruvate + NADH + H+ (R01513, EC 1.1.1.95). Catalysed by D-3-phosphoglycerate dehydrogenase / 2-oxoglutarate reductase: Glov_2087.
* Glycerone phosphate <=> Methylglyoxal. Glycerone phosphate <=> Methylglyoxal + Orthophosphate (R01016, EC 4.2.3.3). Catalysed by methylglyoxal synthase: Glov_0611.
* D-Fructose 6-phosphate <=> D-Fructose 1,6-bisphosphate. Diphosphate + D-Fructose 6-phosphate <=> Orthophosphate + D-Fructose 1,6-bisphosphate (R00764, EC 2.7.1.90). Catalysed by ATP-dependent phosphofructokinase / diphosphate-dependent phosphofructokinase: Glov_2511.
* D-Ribose 5-phosphate <=> 5-Phospho-alpha-D-ribose 1-diphosphate. ATP + D-Ribose 5-phosphate <=> AMP + 5-Phospho-alpha-D-ribose 1-diphosphate (R01049, EC 2.7.6.1). Catalysed by ribose-phosphate pyrophosphokinase: Glov_2595.
* Glutaconyl-1-CoA <=> Crotonoyl-CoA. Glutaconyl-1-CoA <=> Crotonoyl-CoA + CO2 (R03028, EC 1.3.8.6, 7.2.4.5). Catalysed by carboxybiotin decarboxylase: Glov_1820; glutaconyl-CoA/methylmalonyl-CoA decarboxylase subunit gamma: Glov_1819.
* L-Serine <=> O-Acetyl-L-serine. L-Serine + Acetyl-CoA <=> O-Acetyl-L-serine + CoA (R00586, EC 2.3.1.30). Catalysed by serine O-acetyltransferase: Glov_2614.
* Hydrogen sulfide + O-Acetyl-L-serine <=> Acetate + L-Cysteine. O-Acetyl-L-serine + Hydrogen sulfide <=> L-Cysteine + Acetate (R00897, EC 2.5.1.47). Catalysed by cysteine synthase: Glov_3068.
* L-Serine <=> 5,10-Methylenetetrahydromethanopterin. L-Serine + 5,6,7,8-Tetrahydromethanopterin <=> 5,10-Methylenetetrahydromethanopterin + Glycine + H2O (R09099, EC 2.1.2.1). Catalysed by glycine hydroxymethyltransferase: Glov_1932.
* 2-Phospho-D-glycerate <=> 3-Phospho-D-glycerate (R01518, EC 5.4.2.12). Catalysed by 2,3-bisphosphoglycerate-independent phosphoglycerate mutase: Glov_3594; 2,3-bisphosphoglycerate-independent phosphoglycerate mutase: Glov_2464.
* alpha-D-Glucose 6-phosphate <=> beta-D-Fructose 6-phosphate (R02740, EC 5.3.1.9). Catalysed by glucose-6-phosphate isomerase: Glov_2020.
* 4-Hydroxybenzoate <=> Phenol. 4-Hydroxybenzoate <=> Phenol + CO2 (R01238, EC 4.1.1.61). Catalysed by flavin prenyltransferase: Glov_0398.
* Formate <=> CO2. Formate + NAD+ <=> H+ + CO2 + NADH (R00519, EC 1.17.1.9). Catalysed by formate dehydrogenase iron-sulfur subunit: Glov_1705.
* L-Aspartate 4-semialdehyde <=> (2S,4S)-4-Hydroxy-2,3,4,5-tetrahydrodipicolinate. L-Aspartate 4-semialdehyde + Pyruvate <=> (2S,4S)-4-Hydroxy-2,3,4,5-tetrahydrodipicolinate + H2O (R10147, EC 4.3.3.7). Catalysed by 4-hydroxy-tetrahydrodipicolinate synthase: Glov_3043.
* Xanthine <=> Urate. Xanthine + NAD+ + H2O <=> Urate + NADH + H+ (R02103, EC 1.17.1.4). Catalysed by xanthine dehydrogenase FAD-binding subunit: Glov_2413.
* Ammonia <=> L-Glutamine. ATP + L-Glutamate + Ammonia <=> ADP + Orthophosphate + L-Glutamine (R00253, EC 6.3.1.2). Catalysed by glutamine synthetase: Glov_1880.
* Acrylic acid <=> Propanoate (R13556, EC 1.3.-.-). Catalysed by acrylate reductase flavoprotein subunit: Glov_0943.
* 3'-Phosphoadenylyl sulfate <=> Adenylyl sulfate. 3'-Phosphoadenylyl sulfate + H2O <=> Adenylyl sulfate + Orthophosphate (R00508, EC 3.1.3.7). Catalysed by bifunctional oligoribonuclease and PAP phosphatase NrnA: Glov_1671.
* O-Succinyl-L-homoserine + Hydrogen sulfide <=> L-Homocysteine + Succinate (R01288, EC 2.5.1.48). Catalysed by cystathionine gamma-synthase: Glov_3070.
* Nitrogen <=> Ammonia. 16 ATP + Nitrogen + 8 Reduced ferredoxin + 8 H+ + 16 H2O <=> 16 Orthophosphate + 16 ADP + 8 Oxidized ferredoxin + 2 Ammonia + Hydrogen (R05185, EC 1.18.6.1). Catalysed by nitrogenase molybdenum-iron protein alpha chain: Glov_0649; nitrogenase iron protein NifH: Glov_0650, Glov_1218; nitrogenase molybdenum-iron protein beta chain: Glov_0648.
* Thiosulfate <=> Sulfite. Thiosulfate + Cyanide ion <=> Sulfite + Thiocyanate (R01931, EC 2.8.1.1). Catalysed by thiosulfate/3-mercaptopyruvate sulfurtransferase: Glov_1161.
* Thiosulfate <=> Hydrogen sulfide. Thiosulfate + Menaquinol <=> Sulfite + Hydrogen sulfide + Menaquinone (R10149, EC 1.8.5.5). Catalysed by thiosulfate reductase / polysulfide reductase chain A: Glov_1164.
* D-Glucose 1-phosphate <=> UDP-glucose. UTP + D-Glucose 1-phosphate <=> Diphosphate + UDP-glucose (R00289, EC 2.7.7.9). Catalysed by UTP--glucose-1-phosphate uridylyltransferase: Glov_0507.
* UDP-glucose <=> UDP-glucuronate. UDP-glucose + H2O + 2 NAD+ <=> UDP-glucuronate + 2 NADH + 2 H+ (R00286, EC 1.1.1.22). Catalysed by UDPglucose 6-dehydrogenase: Glov_1142.
* Ethanol <=> Acetaldehyde. Ethanol + NAD+ <=> Acetaldehyde + NADH + H+ (R00754, EC 1.1.1.1). Catalysed by acetaldehyde dehydrogenase / alcohol dehydrogenase: Glov_2874; alcohol dehydrogenase, propanol-preferring: Glov_3003.
* D-Fructose 1-phosphate <=> Glycerone phosphate. D-Fructose 1-phosphate <=> Glycerone phosphate + D-Glyceraldehyde (R02568, EC 4.1.2.13). Catalysed by fructose-bisphosphate aldolase, class II: Glov_0949.
* beta-D-Glucose <=> beta-D-Glucose 6-phosphate. ATP + beta-D-Glucose <=> ADP + beta-D-Glucose 6-phosphate (R01600, EC 2.7.1.2). Catalysed by glucokinase: Glov_1263.
* alpha-D-Glucose <=> alpha-D-Glucose 6-phosphate. ATP + alpha-D-Glucose <=> ADP + alpha-D-Glucose 6-phosphate (R01786, EC 2.7.1.2). Catalysed by glucokinase: Glov_1263.
* Butanal <=> Butanoyl-CoA. Butanal + CoA + NAD+ <=> Butanoyl-CoA + NADH + H+ (R01172, EC 1.2.1.10). Catalysed by acetaldehyde dehydrogenase / alcohol dehydrogenase: Glov_2874.
* O-Phospho-L-homoserine <=> L-Threonine. O-Phospho-L-homoserine + H2O <=> L-Threonine + Orthophosphate (R01466, EC 4.2.3.1). Catalysed by threonine synthase: Glov_2280.
* L-Threonine <=> Glycine. L-Threonine <=> Glycine + Acetaldehyde (R00751, EC 4.1.2.48). Catalysed by threonine aldolase: Glov_3333.
* L-Homoserine <=> L-Aspartate 4-semialdehyde. L-Homoserine + NAD+ <=> L-Aspartate 4-semialdehyde + NADH + H+ (R01773, EC 1.1.1.3). Catalysed by homoserine dehydrogenase: Glov_1214.
* L-Homoserine <=> L-Aspartate 4-semialdehyde. L-Homoserine + NADP+ <=> L-Aspartate 4-semialdehyde + NADPH + H+ (R01775, EC 1.1.1.3). Catalysed by homoserine dehydrogenase: Glov_1214.
* L-Homoserine <=> O-Succinyl-L-homoserine. Succinyl-CoA + L-Homoserine <=> CoA + O-Succinyl-L-homoserine (R01777, EC 2.3.1.46). Catalysed by homoserine O-acetyltransferase/O-succinyltransferase: Glov_3478.
* LL-2,6-Diaminoheptanedioate <=> meso-2,6-Diaminoheptanedioate (R02735, EC 5.1.1.7). Catalysed by diaminopimelate epimerase: Glov_3323.
* meso-2,6-Diaminoheptanedioate <=> L-Lysine. meso-2,6-Diaminoheptanedioate <=> L-Lysine + CO2 (R00451, EC 4.1.1.20). Catalysed by diaminopimelate decarboxylase: Glov_3033.
* D-Allose 6-phosphate <=> D-Allulose 6-phosphate (R09030, EC 5.3.1.6). Catalysed by ribose 5-phosphate isomerase B: Glov_1933.
* 2,3,4,5-Tetrahydrodipicolinate <=> (2S,4S)-4-Hydroxy-2,3,4,5-tetrahydrodipicolinate. 2,3,4,5-Tetrahydrodipicolinate + NAD+ + H2O <=> (2S,4S)-4-Hydroxy-2,3,4,5-tetrahydrodipicolinate + NADH + H+ (R04198, EC 1.17.1.8). Catalysed by 4-hydroxy-tetrahydrodipicolinate reductase: Glov_3042.
* 2,3,4,5-Tetrahydrodipicolinate <=> (2S,4S)-4-Hydroxy-2,3,4,5-tetrahydrodipicolinate. 2,3,4,5-Tetrahydrodipicolinate + NADP+ + H2O <=> (2S,4S)-4-Hydroxy-2,3,4,5-tetrahydrodipicolinate + NADPH + H+ (R04199, EC 1.17.1.8). Catalysed by 4-hydroxy-tetrahydrodipicolinate reductase: Glov_3042.
* N-Succinyl-LL-2,6-diaminoheptanedioate <=> N-Succinyl-2-L-amino-6-oxoheptanedioate. N-Succinyl-LL-2,6-diaminoheptanedioate + 2-Oxoglutarate <=> N-Succinyl-2-L-amino-6-oxoheptanedioate + L-Glutamate (R04475, EC 2.6.1.17). Catalysed by acetylornithine/N-succinyldiaminopimelate aminotransferase: Glov_0065, Glov_3150.
* Chloroacetic acid <=> Glycolate. Chloroacetic acid + H2O <=> Glycolate + Hydrochloric acid (R05287, EC 3.8.1.2). Catalysed by 2-haloacid dehalogenase: Glov_3726.
* trans-3-Chloro-2-propene-1-ol <=> trans-3-Chloroallyl aldehyde. trans-3-Chloro-2-propene-1-ol + NAD+ <=> trans-3-Chloroallyl aldehyde + NADH + H+ (R05233, EC 1.1.1.1). Catalysed by acetaldehyde dehydrogenase / alcohol dehydrogenase: Glov_2874; alcohol dehydrogenase, propanol-preferring: Glov_3003.
* cis-3-Chloro-2-propene-1-ol <=> cis-3-Chloroallyl aldehyde. cis-3-Chloro-2-propene-1-ol + NAD+ <=> cis-3-Chloroallyl aldehyde + NADH + H+ (R05234, EC 1.1.1.1). Catalysed by acetaldehyde dehydrogenase / alcohol dehydrogenase: Glov_2874; alcohol dehydrogenase, propanol-preferring: Glov_3003.
* Tetrachloroethene <=> Trichloroethene. Tetrachloroethene + 2 H+ <=> Trichloroethene + Hydrochloric acid (R05499, EC 1.21.99.5). Catalysed by tetrachloroethene reductive dehalogenase: Glov_2870, Glov_2872.
* Trichloroethene <=> trans-1,2-Dichloroethene. Trichloroethene + 2 H+ <=> trans-1,2-Dichloroethene + Hydrochloric acid (R05500, EC 1.21.99.5). Catalysed by tetrachloroethene reductive dehalogenase: Glov_2870, Glov_2872.
* Trichloroethene <=> cis-1,2-Dichloroethene. Trichloroethene + 2 H+ <=> cis-1,2-Dichloroethene + Hydrochloric acid (R05501, EC 1.21.99.5). Catalysed by tetrachloroethene reductive dehalogenase: Glov_2870, Glov_2872.
* 1-Hydroxymethylnaphthalene <=> 1-Naphthaldehyde. 1-Hydroxymethylnaphthalene + NAD+ <=> 1-Naphthaldehyde + NADH + H+ (R06917, EC 1.1.1.1). Catalysed by acetaldehyde dehydrogenase / alcohol dehydrogenase: Glov_2874; alcohol dehydrogenase, propanol-preferring: Glov_3003.
* (2-Naphthyl)methanol <=> 2-Naphthaldehyde. (2-Naphthyl)methanol + NAD+ <=> 2-Naphthaldehyde + NADH + H+ (R06927, EC 1.1.1.1). Catalysed by acetaldehyde dehydrogenase / alcohol dehydrogenase: Glov_2874; alcohol dehydrogenase, propanol-preferring: Glov_3003.
* Trinitrotoluene <=> 4-Hydroxylamino-2,6-dinitrotoluene. Trinitrotoluene + 2 NADPH + 2 H+ <=> 4-Hydroxylamino-2,6-dinitrotoluene + 2 NADP+ + H2O (R08014, EC 1.-.-.-). Catalysed by N-ethylmaleimide reductase: Glov_0106.
* 2,4-Diamino-6-nitrotoluene <=> 2,4-Diamino-6-hydroxylaminotoluene (R08034, EC 1.12.99.6). Catalysed by hydrogenase large subunit: Glov_0147, Glov_2055; hydrogenase small subunit: Glov_0144, Glov_2056.
* Trinitrotoluene <=> 4-Hydroxylamino-2,6-dinitrotoluene. Trinitrotoluene + 2 NADH + 2 H+ <=> 4-Hydroxylamino-2,6-dinitrotoluene + 2 NAD+ + H2O (R08017, EC 1.-.-.-). Catalysed by N-ethylmaleimide reductase: Glov_0106.
* Trinitrotoluene <=> 2-Hydroxylamino-4,6-dinitrotoluene. Trinitrotoluene + 2 NADH + 2 H+ <=> 2-Hydroxylamino-4,6-dinitrotoluene + 2 NAD+ + H2O (R08042, EC 1.-.-.-). Catalysed by N-ethylmaleimide reductase: Glov_0106.

Name of this pathway: Microbial metabolism in diverse environments - Trichlorobacter lovleyi
KEGG pathway glo01120
Class: Pathway map

Modules complete in this genome
* Pentose phosphate pathway, non-oxidative phase, fructose-6P => ribose-5P (M00007)
* Dissimilatory nitrate reduction, nitrate => ammonia (M00530)
* Phosphate acetyltransferase-acetate kinase pathway, acetyl-CoA => acetate (M00579)
* CAM (Crassulacean acid metabolism), light (M00169)
* Nitrogen fixation, nitrogen => ammonia (M00175)
